AGORA2 Enterococcus faecium 7330381 1: Terpenoid backbone biosynthesis
Organism: Enterococcus faecium 7330381 1
12 reactions and 5 genes.

1. 1-deoxy-D-xylulose 5-phosphate synthase (DXPS), EC 4.1.3.37
   Glyceraldehyde 3-phosphate + H+ + Pyruvate → CO2 + 1-deoxy-D-xylulose 5-phosphate  (cytosol)
   Genes: 1157419.3.2071.peg

2. 1-deoxy-D-xylulose reductoisomerase (DXPRIi), EC 1.1.1.267
   1-deoxy-D-xylulose 5-phosphate + H+ + NADPH → 2-C-methyl-D-erythritol 4-phosphate + NADP+  (cytosol)

3. 2-C-methyl-D-erythritol 4-phosphate cytidylyltransferase (MEPCT), EC 2.7.7.60
   2-C-methyl-D-erythritol 4-phosphate + CTP + H+ → 4-(cytidine 5-diphospho)-2-C-methyl-D-erythritol + Diphosphate  (cytosol)
   Genes: SE5_RS10760

4. 4-(cytidine 5-diphospho)-2-C-methyl-D-erythritol kinase (CDPMEK), EC 2.7.1.148
   4-(cytidine 5-diphospho)-2-C-methyl-D-erythritol + ATP → 2-phospho-4-(cytidine 5-diphospho)-2-C-methyl-D-erythritol + ADP + H+  (cytosol)
   Genes: SE5_RS09715

5. 2-C-methyl-D-erythritol 2,4-cyclodiphosphate synthase (MECDPS), EC 4.6.1.12
   2-phospho-4-(cytidine 5-diphospho)-2-C-methyl-D-erythritol → 2-C-methyl-D-erythritol 2,4-cyclodiphosphate + CMP  (cytosol)

6. 2C-methyl-D-erythritol 2,4 cyclodiphosphate dehydratase (MECDPDH2), EC 1.17.7.1
   2-C-methyl-D-erythritol 2,4-cyclodiphosphate + NADH → 1-hydroxy-2-methyl-2-(E)-butenyl 4-diphosphate + H2O + NAD+  (cytosol)

7. 1-hydroxy-2-methyl-2-(E)-butenyl 4-diphosphate reductase (dmpp) (DMPPS), EC 1.17.1.2
   1-hydroxy-2-methyl-2-(E)-butenyl 4-diphosphate + H+ + NADH → Dimethylallyl diphosphate + H2O + NAD+  (cytosol)

8. geranylgeranyltranstransferase (GGTT), EC 2.5.1.81
   2-trans,6-trans,10-trans-geranylgeranyl diphosphate(3-) + Isopentenyl diphosphate → all-trans-Pentaprenyl diphosphate + Diphosphate  (cytosol)
   Genes: SE5_RS09300 or SE5_RS09295

9. trans-pentaprenyltranstransferase (PPTT), EC 2.5.1.90
   Isopentenyl diphosphate + all-trans-Pentaprenyl diphosphate → all-trans-Hexaprenyl diphosphate + Diphosphate  (cytosol)
   Genes: SE5_RS09300 or SE5_RS09295

10. trans-hexaprenyltranstransferase (HEXTT), EC 2.5.1.30
   all-trans-Hexaprenyl diphosphate + Isopentenyl diphosphate → all-trans-Heptaprenyl diphosphate + Diphosphate  (cytosol)
   Genes: SE5_RS09300 and SE5_RS09295

11. all-trans-Heptaprenyltransferase (HETT), EC 2.5.1.90
   all-trans-Heptaprenyl diphosphate + Isopentenyl diphosphate → all-trans-Octaprenyl diphosphate + Diphosphate  (cytosol)

12. prenyl transferase (PREN), EC 2.5.1.30
   Farnesyl diphosphate + 4 Isopentenyl diphosphate → all-trans-Heptaprenyl diphosphate + 4 Diphosphate  (cytosol)

Genes: SE5_RS09715, 1157419.3.2071.peg, SE5_RS09300, SE5_RS09295, SE5_RS10760